Glycine_max_SEED_model (dengxiao01/model_contorl): Citrate cycle (TCA cycle)
Organism: Glycine max
16 reactions and 37 genes.
The model file names no subsystems; reactions are grouped by the subsystem or pathway that their identifiers have in BiGG, VMH, KEGG or MetaCyc, so a group may be only a fragment of its pathway.

- NAD + L-Malate <-> NADH + Oxaloacetate + H+ in the cytosol_0. (S)-malate:NAD+ oxidoreductase (EC 1.1.1.299, 1.1.1.37), encoded by Glyma.02G005500.1 or Glyma.11G043900.1 or Glyma.13G104800.1 or Glyma.17G100600.1 or Glyma.10G006500.1 or Glyma.01G197700.1 or Glyma.08G063800.1 or Glyma.12G159300.1 or Glyma.07G185400.1 or Glyma.05G026300.1 or Glyma.06G231500.1.
- ATP + CoA + Citrate <-> ADP + Phosphate + Acetyl-CoA + Oxaloacetate in the cytosol_0. acetyl CoA oxaloacetate C acetyltransferase pro S carboxymethyl forming ADP phosphorylating (EC 2.3.3.8), encoded by (Glyma.02G036300.1 or Glyma.01G028900.1 or Glyma.19G226100.1) or (Glyma.17G033600.1 or Glyma.15G140200.1 or Glyma.09G035600.1 or Glyma.15G140300.1).
- NAD + L-Malate <-> NADH + Oxaloacetate + H+ in the stroma_0. (S)-malate:NAD+ oxidoreductase (EC 1.1.1.299, 1.1.1.37), encoded by Glyma.02G005500.1 or Glyma.11G043900.1 or Glyma.13G104800.1 or Glyma.17G100600.1 or Glyma.10G006500.1 or Glyma.01G197700.1 or Glyma.08G063800.1 or Glyma.12G159300.1 or Glyma.07G185400.1 or Glyma.05G026300.1 or Glyma.06G231500.1.
- NAD + L-Malate <-> NADH + Oxaloacetate + H+ in the mitochondria_0. (S)-malate:NAD+ oxidoreductase (EC 1.1.1.299, 1.1.1.37), encoded by Glyma.02G005500.1 or Glyma.11G043900.1 or Glyma.13G104800.1 or Glyma.17G100600.1 or Glyma.10G006500.1 or Glyma.01G197700.1 or Glyma.08G063800.1 or Glyma.12G159300.1 or Glyma.07G185400.1 or Glyma.05G026300.1 or Glyma.06G231500.1.
- H2O + Acetyl-CoA + Oxaloacetate -> CoA + H+ + Citrate in the mitochondria_0. citrate condensing enzyme m0 (EC 2.3.3.1, 2.3.3.16, 2.3.3.3), encoded by Glyma.18G104400.1 or Glyma.08G311200.1 or Glyma.08G157700.1 or Glyma.14G026400.1 or Glyma.15G268500.1.
- Citrate <-> H2O + cis-Aconitate in the mitochondria_0. citrate hydro lyase cis aconitate forming m0 (EC 4.2.1.3, 4.2.1.4), encoded by Glyma.06G305700.1 or Glyma.01G162800.1 or Glyma.13G308700.1 or Glyma.12G193800.1 or Glyma.12G098900.1.
- D-threo-Isocitric acid <-> H2O + cis-Aconitate in the mitochondria_0. isocitrate hydro lyase cis aconitate forming m0 (EC 4.2.1.3), encoded by Glyma.06G305700.1 or Glyma.01G162800.1 or Glyma.13G308700.1 or Glyma.12G193800.1 or Glyma.12G098900.1.
- NAD + L-Malate <-> NADH + Oxaloacetate + H+ in the peroxisome_0. (S)-malate:NAD+ oxidoreductase (EC 1.1.1.299, 1.1.1.37), encoded by Glyma.02G005500.1 or Glyma.11G043900.1 or Glyma.13G104800.1 or Glyma.17G100600.1 or Glyma.10G006500.1 or Glyma.01G197700.1 or Glyma.08G063800.1 or Glyma.12G159300.1 or Glyma.07G185400.1 or Glyma.05G026300.1 or Glyma.06G231500.1.
- H2O + Acetyl-CoA + Oxaloacetate -> CoA + H+ + Citrate in the peroxisome_0. citrate condensing enzyme x0 (EC 2.3.3.1, 2.3.3.16, 2.3.3.3), encoded by Glyma.18G104400.1 or Glyma.08G311200.1 or Glyma.08G157700.1 or Glyma.14G026400.1 or Glyma.15G268500.1.
- ATP + CoA + Succinate <-> ADP + Phosphate + Succinyl-CoA in the mitochondria_0. Succinate:CoA ligase (ADP-forming) (EC 6.2.1.5), encoded by (Glyma.16G213200.1 or Glyma.09G164900.1) or (Glyma.13G125400.1 or Glyma.10G039000.1).
- L-Malate <-> H2O + Fumarate in the mitochondria_0. S malate hydro lyase fumarate forming m0 (EC 4.2.1.2), encoded by Glyma.02G015800.1 or Glyma.10G016200.1 or Glyma.02G015700.1.
- Citrate <-> H2O + cis-Aconitate in the cytosol_0. citrate hydro lyase cis aconitate forming (EC 4.2.1.3, 4.2.1.4), encoded by Glyma.06G305700.1 or Glyma.01G162800.1 or Glyma.13G308700.1 or Glyma.12G193800.1 or Glyma.12G098900.1.
- D-threo-Isocitric acid <-> H2O + cis-Aconitate in the cytosol_0. isocitrate hydro lyase cis aconitate forming (EC 4.2.1.3), encoded by Glyma.06G305700.1 or Glyma.01G162800.1 or Glyma.13G308700.1 or Glyma.12G193800.1 or Glyma.12G098900.1.
- Citrate <-> H2O + cis-Aconitate in the stroma_0. citrate hydro lyase cis aconitate forming d0 (EC 4.2.1.3, 4.2.1.4), encoded by Glyma.06G305700.1 or Glyma.01G162800.1 or Glyma.13G308700.1 or Glyma.12G193800.1 or Glyma.12G098900.1.
- D-threo-Isocitric acid <-> H2O + cis-Aconitate in the stroma_0. isocitrate hydro lyase cis aconitate forming d0 (EC 4.2.1.3), encoded by Glyma.06G305700.1 or Glyma.01G162800.1 or Glyma.13G308700.1 or Glyma.12G193800.1 or Glyma.12G098900.1.
- NAD + D-threo-Isocitric acid -> NADH + CO2 + 2-Oxoglutarate in the mitochondria_0. Isocitrate NAD plus oxidoreductase decarboxylating m0 (EC 1.1.1.286, 1.1.1.41), encoded by Glyma.10G058100.1 or Glyma.13G144900.1.

Genes: Glyma.02G005500.1, Glyma.11G043900.1, Glyma.13G104800.1, Glyma.17G100600.1, Glyma.10G006500.1, Glyma.01G197700.1, Glyma.08G063800.1, Glyma.12G159300.1, Glyma.07G185400.1, Glyma.05G026300.1, Glyma.06G231500.1, Glyma.02G036300.1, Glyma.01G028900.1, Glyma.19G226100.1, Glyma.17G033600.1, Glyma.15G140200.1, Glyma.09G035600.1, Glyma.15G140300.1, Glyma.16G213200.1, Glyma.09G164900.1, Glyma.13G125400.1, Glyma.10G039000.1, Glyma.02G015800.1, Glyma.10G016200.1, Glyma.02G015700.1, Glyma.06G305700.1, Glyma.01G162800.1, Glyma.13G308700.1, Glyma.12G193800.1, Glyma.12G098900.1, Glyma.10G058100.1, Glyma.13G144900.1, Glyma.18G104400.1, Glyma.08G311200.1, Glyma.08G157700.1, Glyma.14G026400.1, Glyma.15G268500.1